Degradation of aromatic compounds - Rhizobium indicum
KEGG pathway rii01220
Organism: Rhizobium indicum (Prokaryotes > Bacteria > Alphaproteobacteria > Rhizobium)
Derived from the reference map by orthology, which does not show that the pathway is active here.
Class: Pathway map

Reactions:
- Catechol => 2-Hydroxymuconate semialdehyde. Catechol + Oxygen <=> 2-Hydroxymuconate semialdehyde (R00816, EC 1.13.11.2). Catalysed by catechol 2,3-dioxygenase: FFM53_006245.
- 2-Hydroxymuconate <=> gamma-Oxalocrotonate (R03966, EC 5.3.2.6). Catalysed by 4-oxalocrotonate tautomerase: FFM53_030725.
- 4-Methylcatechol => 2-Hydroxy-5-methyl-cis,cis-muconic semialdehyde. 4-Methylcatechol + Oxygen <=> 2-Hydroxy-5-methyl-cis,cis-muconic semialdehyde (R05295, EC 1.13.11.2). Catalysed by catechol 2,3-dioxygenase: FFM53_006245.
- 2-Hydroxy-5-methyl-cis,cis-muconate <=> 2-Oxo-5-methyl-cis-muconate (R05389, EC 5.3.2.6). Catalysed by 4-oxalocrotonate tautomerase: FFM53_030725.
- trans-Cinnamate => cis-3-(3-Carboxyethenyl)-3,5-cyclohexadiene-1,2-diol. trans-Cinnamate + Oxygen + NADH + H+ <=> cis-3-(3-Carboxyethenyl)-3,5-cyclohexadiene-1,2-diol + NAD+ (R06783, EC 1.14.12.19). Catalysed by 3-phenylpropionate/trans-cinnamate dioxygenase ferredoxin reductase component: FFM53_002620, FFM53_005530, FFM53_030915, FFM53_032430; 3-phenylpropionate/trans-cinnamate dioxygenase ferredoxin component: FFM53_030920, FFM53_032425.
- 4-Methylbenzyl alcohol => p-Tolualdehyde. 4-Methylbenzyl alcohol + NAD+ <=> p-Tolualdehyde + NADH + H+ (R05282, EC 1.1.1.90). Catalysed by aryl-alcohol dehydrogenase: FFM53_027650.
- 2-Methylbenzyl alcohol => 2-Methylbenzaldehyde. 2-Methylbenzyl alcohol + NAD+ <=> 2-Methylbenzaldehyde + NADH + H+ (R05348, EC 1.1.1.90). Catalysed by aryl-alcohol dehydrogenase: FFM53_027650.
- 3-Methylbenzyl alcohol => 3-Methylbenzaldehyde. 3-Methylbenzyl alcohol + NAD+ <=> 3-Methylbenzaldehyde + NADH + H+ (R05347, EC 1.1.1.90). Catalysed by aryl-alcohol dehydrogenase: FFM53_027650.
- 2-Oxo-2,3-dihydrofuran-5-acetate => 3-Oxoadipate. 2-Oxo-2,3-dihydrofuran-5-acetate + H2O <=> 3-Oxoadipate (R02991, EC 3.1.1.24). Catalysed by 3-oxoadipate enol-lactonase: FFM53_026865, pcaD (FFM53_031350).
- Benzyl alcohol => Benzaldehyde. Benzyl alcohol + NAD+ <=> Benzaldehyde + NADH + H+ (R01763, EC 1.1.1.90). Catalysed by aryl-alcohol dehydrogenase: FFM53_027650.
- 3,4-Dihydroxybenzoate => 3-Carboxy-cis,cis-muconate. 3,4-Dihydroxybenzoate + Oxygen <=> 3-Carboxy-cis,cis-muconate (R01631, EC 1.13.11.3). Catalysed by protocatechuate 3,4-dioxygenase, alpha subunit: pcaG (FFM53_031335); protocatechuate 3,4-dioxygenase, beta subunit: pcaH (FFM53_031340).
- 3-Carboxy-cis,cis-muconate => 2-Carboxy-2,5-dihydro-5-oxofuran-2-acetate. 2-Carboxy-2,5-dihydro-5-oxofuran-2-acetate <=> 3-Carboxy-cis,cis-muconate (R03307, EC 5.5.1.2). Catalysed by 3-carboxy-cis,cis-muconate cycloisomerase: FFM53_031330.
- 2-Carboxy-2,5-dihydro-5-oxofuran-2-acetate => 2-Oxo-2,3-dihydrofuran-5-acetate. 2-Carboxy-2,5-dihydro-5-oxofuran-2-acetate <=> 2-Oxo-2,3-dihydrofuran-5-acetate + CO2 (R03470, EC 4.1.1.44). Catalysed by 4-carboxymuconolactone decarboxylase: pcaC (FFM53_031345).
- 4-Hydroxybenzoate => 3,4-Dihydroxybenzoate. 4-Hydroxybenzoate + Oxygen + NADPH + H+ <=> 3,4-Dihydroxybenzoate + NADP+ + H2O (R01298, EC 1.14.13.2). Catalysed by p-hydroxybenzoate 3-monooxygenase: pobA (FFM53_017470).
- 2,3-Dihydroxytoluene => 2-Hydroxy-6-keto-2,4-heptadienoate. 2,3-Dihydroxytoluene + Oxygen <=> 2-Hydroxy-6-keto-2,4-heptadienoate (R04089, EC 1.13.11.2). Catalysed by catechol 2,3-dioxygenase: FFM53_006245.
- Phenol => 4-Hydroxybenzoate. 4-Hydroxybenzoate <=> Phenol + CO2 (R01238, EC 4.1.1.61). Catalysed by flavin prenyltransferase: FFM53_014715.
- epsilon-Caprolactone => 6-Hydroxyhexanoic acid. epsilon-Caprolactone + H2O <=> 6-Hydroxyhexanoic acid (R03751, EC 3.1.1.17). Catalysed by gluconolactonase: FFM53_015970, FFM53_025220, FFM53_035830.
- 3-Vinylcatechol => 2-Hydroxy-6-oxoocta-2,4,7-trienoate. 3-Vinylcatechol + Oxygen <=> 2-Hydroxy-6-oxoocta-2,4,7-trienoate (R05404, EC 1.13.11.2). Catalysed by catechol 2,3-dioxygenase: FFM53_006245.
- 2-Chloromaleylacetate => 2-Maleylacetate. 2-Chloromaleylacetate + NADH <=> 2-Maleylacetate + NAD+ + Cl- (R05355, EC 1.3.1.32). Catalysed by maleylacetate reductase: FFM53_025680.
- Phenylpropanoate => cis-3-(Carboxy-ethyl)-3,5-cyclo-hexadiene-1,2-diol. Phenylpropanoate + Oxygen + NADH + H+ <=> cis-3-(Carboxy-ethyl)-3,5-cyclo-hexadiene-1,2-diol + NAD+ (R06782, EC 1.14.12.19). Catalysed by 3-phenylpropionate/trans-cinnamate dioxygenase ferredoxin reductase component: FFM53_002620, FFM53_005530, FFM53_030915, FFM53_032430; 3-phenylpropionate/trans-cinnamate dioxygenase ferredoxin component: FFM53_030920, FFM53_032425.
- 1-Hydroxymethylnaphthalene => 1-Naphthaldehyde. 1-Hydroxymethylnaphthalene + NAD+ <=> 1-Naphthaldehyde + NADH + H+ (R06917, EC 1.1.1.1). Catalysed by alcohol dehydrogenase: FFM53_006445; S-(hydroxymethyl)glutathione dehydrogenase / alcohol dehydrogenase: FFM53_027565; alcohol dehydrogenase, propanol-preferring: FFM53_006445, FFM53_011740.
- (2-Naphthyl)methanol => 2-Naphthaldehyde. (2-Naphthyl)methanol + NAD+ <=> 2-Naphthaldehyde + NADH + H+ (R06927, EC 1.1.1.1). Catalysed by alcohol dehydrogenase: FFM53_006445; S-(hydroxymethyl)glutathione dehydrogenase / alcohol dehydrogenase: FFM53_027565; alcohol dehydrogenase, propanol-preferring: FFM53_006445, FFM53_011740.
- 2-Bromomaleylacetate => 2-Maleylacetate. 2-Bromomaleylacetate + NADH + H+ <=> 2-Maleylacetate + NAD+ + Bromide (R07781, EC 1.3.1.32). Catalysed by maleylacetate reductase: FFM53_025680.
